One subsystem of AGORA 1.03 Klebsiella oxytoca KCTC 1686, a genome-scale metabolic model of Klebsiella oxytoca KCTC 1686: 252 reactions and 325 genes (part 2 of 2).

reaction | equation | compartment | EC | gene rule | PMID
Glycyl-L-tyrosine transport via ABC system | ATP [cytosol] + Glycyl-L-tyrosine [extracellular space] + H2O [cytosol] => ADP [cytosol] + Glycyl-L-tyrosine [cytosol] + H+ [cytosol] + phosphate [cytosol] | several | - | (g.23273.CDS.5084 or g.23273.CDS.4087 or g.23273.CDS.2007 or g.23273.CDS.4937) or (g.23273.CDS.4244 or g.23273.CDS.4055) or (g.23273.CDS.5388 or g.23273.CDS.2425 or g.23273.CDS.4783 or g.23273.CDS.4241) or (g.23273.CDS.2799 or g.23273.CDS.1295 or g.23273.CDS.5543 or g.23273.CDS.5168 or g.23273.CDS.3411 or g.23273.CDS.2445) or (g.23273.CDS.4975 or g.23273.CDS.4482) | -
Glycine Reversible Transport via Proton Symport | Glycine [extracellular space] + H+ [extracellular space] <=> Glycine [cytosol] + H+ [cytosol] | several | - | g.23273.CDS.1746 or g.23273.CDS.2329 | -
Guanosine Transport in via Proton Symport Reversible | Guanosine [extracellular space] + H+ [extracellular space] <=> Guanosine [cytosol] + H+ [cytosol] | several | - | g.23273.CDS.2433 or g.23273.CDS.835 | -
glutathione transport | Reduced glutathione [extracellular space] => Reduced glutathione [cytosol] | several | - | - | -
guanine transport in via proton symport | Guanine [extracellular space] + H+ [extracellular space] => Guanine [cytosol] + H+ [cytosol] | several | - | - | -
H2O Transport via Diffusion | H2O [extracellular space] <=> H2O [cytosol] | several | - | unknown gene | -
h2s transport (diffusion) | Hydrogen sulfide [extracellular space] <=> Hydrogen sulfide [cytosol] | several | - | - | -
hydrogen transport | Hydrogen [cytosol] <=> Hydrogen [extracellular space] | several | - | - | -
Hexadecanoate transport via proton symport | H+ [extracellular space] + Hexadecanoate (n-C16:0) [extracellular space] => H+ [cytosol] + Hexadecanoate (n-C16:0) [cytosol] | several | - | g.23273.CDS.5550 | -
Heme transport via ABC system | ATP [cytosol] + H2O [cytosol] + Protoheme [extracellular space] => ADP [cytosol] + H+ [cytosol] + Protoheme [cytosol] + phosphate [cytosol] | several | 3.6.3.41 | - | -
hexanesulfonate transport via ABC system | ATP [cytosol] + H2O [cytosol] + hexanesulfonate [extracellular space] => ADP [cytosol] + H+ [cytosol] + hexanesulfonate [cytosol] + phosphate [cytosol] | several | - | (g.23273.CDS.336 or g.23273.CDS.2055 or g.23273.CDS.712) and (g.23273.CDS.4035 or g.23273.CDS.2140) and (g.23273.CDS.2156 or g.23273.CDS.4217) | -
Mercury (Hg+2) ABC transporter | ATP [cytosol] + H2O [cytosol] + Hg2+ [cytosol] => ADP [cytosol] + H+ [cytosol] + Hg2+ [extracellular space] + phosphate [cytosol] | several | - | g.23273.CDS.2872 or g.23273.CDS.775 | -
Histamine transport out via proton symport | H+ [cytosol] + histamium [cytosol] => H+ [extracellular space] + histamium [extracellular space] | several | - | - | -
L-histidine transport via ABC system | ATP [cytosol] + H2O [cytosol] + L-histidine [extracellular space] => ADP [cytosol] + H+ [cytosol] + L-histidine [cytosol] + phosphate [cytosol] | several | 3.6.3.21 | (g.23273.CDS.5470 or g.23273.CDS.5202) or (g.23273.CDS.5124 or g.23273.CDS.5547) or g.23273.CDS.5505 or (g.23273.CDS.5218 or g.23273.CDS.5112) | -
3- (3-Hydroxyphenyl)Propionate Transport via Proton Symport, Reversible into Caco 2 Cells | 3-(3-hydroxy-phenyl)propionate [extracellular space] + H+ [extracellular space] <=> 3-(3-hydroxy-phenyl)propionate [cytosol] + H+ [cytosol] | several | - | - | -
Hypoxanthine transport irreversible | Hypoxanthine [extracellular space] => Hypoxanthine [cytosol] | several | - | g.23273.CDS.1095 or g.23273.CDS.5183 | -
L-isoleucine transport via ABC system | ATP [cytosol] + H2O [cytosol] + L-isoleucine [extracellular space] => ADP [cytosol] + H+ [cytosol] + L-isoleucine [cytosol] + phosphate [cytosol] | several | - | (g.23273.CDS.159 or g.23273.CDS.2890) or g.23273.CDS.2635 or (g.23273.CDS.928 or g.23273.CDS.2143) or (g.23273.CDS.803 or g.23273.CDS.2509) or (g.23273.CDS.560 or g.23273.CDS.2596) | -
L-isoleucine reversible transport via proton symport | H+ [extracellular space] + L-isoleucine [extracellular space] <=> H+ [cytosol] + L-isoleucine [cytosol] | several | - | g.23273.CDS.2182 | -
Indole transport via proton symport, reversible | H+ [extracellular space] + Indole [extracellular space] <=> H+ [cytosol] + Indole [cytosol] | several | - | - | -
Transport of Inositol via Proton Symport | H+ [extracellular space] + myo-inositol [extracellular space] <=> H+ [cytosol] + myo-inositol [cytosol] | several | - | g.23273.CDS.4785 or g.23273.CDS.1174 | -
Inosine Transport in via Proton Symport, Reversible | H+ [extracellular space] + Inosine [extracellular space] <=> H+ [cytosol] + Inosine [cytosol] | several | - | (g.23273.CDS.5008 or g.23273.CDS.3876 or g.23273.CDS.2967) or (g.23273.CDS.2433 or g.23273.CDS.835) | -
isethionate transport via ABC system | ATP [cytosol] + H2O [cytosol] + Isethionic acid [extracellular space] => ADP [cytosol] + H+ [cytosol] + Isethionic acid [cytosol] + phosphate [cytosol] | several | - | (g.23273.CDS.712 or g.23273.CDS.2055 or g.23273.CDS.336) and (g.23273.CDS.2140 or g.23273.CDS.4035) and (g.23273.CDS.4217 or g.23273.CDS.2156) | -
lactose transport via ABC system (import) | ATP [cytosol] + H2O [cytosol] + Lactose [extracellular space] => ADP [cytosol] + H+ [cytosol] + Lactose [cytosol] + phosphate [cytosol] | several | - | - | -
Lactose transport via proton symport | H+ [extracellular space] + Lactose [extracellular space] <=> H+ [cytosol] + Lactose [cytosol] | several | - | g.23273.CDS.1903 or g.23273.CDS.4547 or g.23273.CDS.1682 | -
L-cysteate transport via ABC system | L-cysteate(1-) [extracellular space] + ATP [cytosol] + H2O [cytosol] => L-cysteate(1-) [cytosol] + ADP [cytosol] + H+ [cytosol] + phosphate [cytosol] | several | - | (g.23273.CDS.336 or g.23273.CDS.2055 or g.23273.CDS.712) and (g.23273.CDS.2156 or g.23273.CDS.4217) and (g.23273.CDS.4035 or g.23273.CDS.2140) | -
L-leucine transport via ABC system | ATP [cytosol] + H2O [cytosol] + L-leucine [extracellular space] => ADP [cytosol] + H+ [cytosol] + L-leucine [cytosol] + phosphate [cytosol] | several | - | (g.23273.CDS.2890 or g.23273.CDS.159) or g.23273.CDS.2635 or (g.23273.CDS.2143 or g.23273.CDS.928) or (g.23273.CDS.803 or g.23273.CDS.2509) or (g.23273.CDS.2596 or g.23273.CDS.560) or g.23273.CDS.480 | -
L-leucine reversible transport via proton symport | H+ [extracellular space] + L-leucine [extracellular space] <=> H+ [cytosol] + L-leucine [cytosol] | several | - | g.23273.CDS.2182 | -
L-Lactate Reversible Transport via Proton Symport | H+ [extracellular space] + (S)-lactate [extracellular space] <=> H+ [cytosol] + (S)-lactate [cytosol] | several | - | g.23273.CDS.1606 | -
na1[c]/malate symporter | (S)-malate(2-) [extracellular space] + Sodium [extracellular space] <=> (S)-malate(2-) [cytosol] + Sodium [cytosol] | several | - | g.23273.CDS.3773 or g.23273.CDS.4892 or g.23273.CDS.2306 | -
maltohexaose transport via ABC system | ATP [cytosol] + H2O [cytosol] + Maltohexaose [extracellular space] => ADP [cytosol] + H+ [cytosol] + Maltohexaose [cytosol] + phosphate [cytosol] | several | - | (g.23273.CDS.273 or g.23273.CDS.1630 or g.23273.CDS.2545 or g.23273.CDS.3539 or g.23273.CDS.2625 or g.23273.CDS.3626 or g.23273.CDS.1990 or g.23273.CDS.1794 or g.23273.CDS.1647) or (g.23273.CDS.1384 or g.23273.CDS.2181) or (g.23273.CDS.2092 or g.23273.CDS.1504) or (g.23273.CDS.2430 or g.23273.CDS.1757) or (g.23273.CDS.2323 or g.23273.CDS.1191) | -
Maltotriose transport via ABC system | ATP [cytosol] + H2O [cytosol] + maltotriose [extracellular space] => ADP [cytosol] + H+ [cytosol] + maltotriose [cytosol] + phosphate [cytosol] | several | 3.6.3 | (g.23273.CDS.1630 or g.23273.CDS.273 or g.23273.CDS.1794 or g.23273.CDS.1647 or g.23273.CDS.1990 or g.23273.CDS.3626 or g.23273.CDS.2625 or g.23273.CDS.3539 or g.23273.CDS.2545) or ((g.23273.CDS.1191 or g.23273.CDS.2323) and (g.23273.CDS.2092 or g.23273.CDS.1504) and (g.23273.CDS.1384 or g.23273.CDS.2181) and (g.23273.CDS.1757 or g.23273.CDS.2430)) | -
maltose transport via ABC system | ATP [cytosol] + H2O [cytosol] + Maltose [extracellular space] => ADP [cytosol] + H+ [cytosol] + Maltose [cytosol] + phosphate [cytosol] | several | 3.6.3.19 | (g.23273.CDS.1794 or g.23273.CDS.1647 or g.23273.CDS.1990 or g.23273.CDS.3626 or g.23273.CDS.2625 or g.23273.CDS.2545 or g.23273.CDS.3539 or g.23273.CDS.1630 or g.23273.CDS.273) or (g.23273.CDS.1757 or g.23273.CDS.2430) or ((g.23273.CDS.2092 or g.23273.CDS.1504) and (g.23273.CDS.2323 or g.23273.CDS.1191) and (g.23273.CDS.1384 or g.23273.CDS.2181)) | -
maltose transport via PEP:Pyr PTS | Maltose [extracellular space] + Phosphoenolpyruvate [cytosol] => Maltose 6-phosphate [cytosol] + pyruvate [cytosol] | several | - | (g.23273.CDS.3626 or g.23273.CDS.2545 or g.23273.CDS.3539 or g.23273.CDS.2625 or g.23273.CDS.1794 or g.23273.CDS.1647 or g.23273.CDS.1990 or g.23273.CDS.273 or g.23273.CDS.1630) or ((g.23273.CDS.3946 or g.23273.CDS.5273) and (g.23273.CDS.4922 or g.23273.CDS.1108 or g.23273.CDS.1566 or g.23273.CDS.4169) and unknown gene and (g.23273.CDS.4169 or g.23273.CDS.1566 or g.23273.CDS.1108 or g.23273.CDS.4922)) | -
L malate transport in via proton symport | H+ [extracellular space] + (S)-malate(2-) [extracellular space] => H+ [cytosol] + (S)-malate(2-) [cytosol] | several | - | g.23273.CDS.5204 or (g.23273.CDS.2306 or g.23273.CDS.3773 or g.23273.CDS.4892) | -
Mannose-6-phosphate transport via phosphate antiport | D-Mannose 6-phosphate [extracellular space] + 2 phosphate [cytosol] => D-Mannose 6-phosphate [cytosol] + 2 phosphate [extracellular space] | several | - | g.23273.CDS.1125 | -
mannose transport via ABC transporter | ATP [cytosol] + H2O [cytosol] + D-Mannose [extracellular space] => ADP [cytosol] + H+ [cytosol] + D-Mannose [cytosol] + phosphate [cytosol] | several | - | - | -
D-mannose transport via PEP:Pyr PTS | D-Mannose [extracellular space] + Phosphoenolpyruvate [cytosol] => D-Mannose 6-phosphate [cytosol] + pyruvate [cytosol] | several | - | (g.23273.CDS.2776 or g.23273.CDS.448 or g.23273.CDS.2539 or g.23273.CDS.4220) or ((g.23273.CDS.850 or g.23273.CDS.999 or g.23273.CDS.2231 or g.23273.CDS.4332) and unknown gene and (g.23273.CDS.3946 or g.23273.CDS.5273) and (g.23273.CDS.2527 or g.23273.CDS.211 or g.23273.CDS.4227 or g.23273.CDS.2651) and (g.23273.CDS.850 or g.23273.CDS.2494 or g.23273.CDS.4332)) | -
melibiose transport via ABC system (import) | ATP [cytosol] + H2O [cytosol] + Melibiose [extracellular space] => ADP [cytosol] + H+ [cytosol] + Melibiose [cytosol] + phosphate [cytosol] | several | - | - | -
L-methionyl-L-alanine transport via ABC system | ATP [cytosol] + H2O [cytosol] + L-methionyl-L-alanine [extracellular space] => ADP [cytosol] + H+ [cytosol] + L-methionyl-L-alanine [cytosol] + phosphate [cytosol] | several | - | (g.23273.CDS.4937 or g.23273.CDS.2007 or g.23273.CDS.4087 or g.23273.CDS.5084) or (g.23273.CDS.4055 or g.23273.CDS.4244) or (g.23273.CDS.4241 or g.23273.CDS.4783 or g.23273.CDS.2425 or g.23273.CDS.5388) or (g.23273.CDS.5543 or g.23273.CDS.5168 or g.23273.CDS.2799 or g.23273.CDS.1295 or g.23273.CDS.3411 or g.23273.CDS.2445) or (g.23273.CDS.4975 or g.23273.CDS.4482) | -
D-methionine transport via ABC system | ATP [cytosol] + H2O [cytosol] + D-Methionine [extracellular space] => ADP [cytosol] + H+ [cytosol] + D-Methionine [cytosol] + phosphate [cytosol] | several | - | unknown gene and (g.23273.CDS.3098 or g.23273.CDS.2184 or g.23273.CDS.4115) and (g.23273.CDS.4003 or g.23273.CDS.4319 or g.23273.CDS.3045 or g.23273.CDS.2043 or g.23273.CDS.4793 or g.23273.CDS.1509) | -
L-methionine S-oxide transport via ABC system | ATP [cytosol] + H2O [cytosol] + L-Methionine Sulfoxide [extracellular space] => ADP [cytosol] + H+ [cytosol] + L-Methionine Sulfoxide [cytosol] + phosphate [cytosol] | several | - | (g.23273.CDS.4793 or g.23273.CDS.1509 or g.23273.CDS.2043 or g.23273.CDS.4003 or g.23273.CDS.3045 or g.23273.CDS.4319) and unknown gene and (g.23273.CDS.3098 or g.23273.CDS.4115 or g.23273.CDS.2184) | -
L-methionine-S-oxide reductase, reversible | L-Methionine Sulfoxide + Reduced thioredoxin <=> H2O + L-methionine + Oxidized thioredoxin | cytosol | - | g.23273.CDS.1383 | -
L-methionine reversible transport via proton symport | H+ [extracellular space] + L-methionine [extracellular space] <=> H+ [cytosol] + L-methionine [cytosol] | several | - | - | -
L-methionine R-oxide transport via ABC system | ATP [cytosol] + H2O [cytosol] + L-methionine-R-sulfoxide [extracellular space] => ADP [cytosol] + H+ [cytosol] + L-methionine-R-sulfoxide [cytosol] + phosphate [cytosol] | several | - | unknown gene and (g.23273.CDS.2043 or g.23273.CDS.1509 or g.23273.CDS.4793 or g.23273.CDS.4003 or g.23273.CDS.4319 or g.23273.CDS.3045) and (g.23273.CDS.2184 or g.23273.CDS.4115 or g.23273.CDS.3098) | -
L-methionine transport via ABC system | ATP [cytosol] + H2O [cytosol] + L-methionine [extracellular space] => ADP [cytosol] + H+ [cytosol] + L-methionine [cytosol] + phosphate [cytosol] | several | - | unknown gene and (g.23273.CDS.4115 or g.23273.CDS.2184 or g.23273.CDS.3098) and (g.23273.CDS.2043 or g.23273.CDS.1509 or g.23273.CDS.4793 or g.23273.CDS.4003 or g.23273.CDS.4319 or g.23273.CDS.3045) | -
mannitol transport via PEP:Pyr PTS | D-Mannitol [extracellular space] + Phosphoenolpyruvate [cytosol] => D-Mannitol 1-phosphate [cytosol] + pyruvate [cytosol] | several | - | (g.23273.CDS.3946 or g.23273.CDS.5273) and (g.23273.CDS.1816 or g.23273.CDS.4432) and unknown gene and (g.23273.CDS.1816 or g.23273.CDS.4432) and (g.23273.CDS.4432 or g.23273.CDS.1816) | -
manganese transport via ABC system | ATP [cytosol] + H2O [cytosol] + Mn2+ [extracellular space] => ADP [cytosol] + H+ [cytosol] + Mn2+ [cytosol] + phosphate [cytosol] | several | 3.6.3.35 | g.23273.CDS.562 and g.23273.CDS.406 and g.23273.CDS.679 and g.23273.CDS.21 | -
manganese transport in via proton symport | H+ [extracellular space] + Mn2+ [extracellular space] => H+ [cytosol] + Mn2+ [cytosol] | several | - | g.23273.CDS.5483 | -
MOPS transport via ABC system | ATP [cytosol] + H2O [cytosol] + 3-(n-Morpholino)Propanesulfonic Acid [extracellular space] => ADP [cytosol] + H+ [cytosol] + 3-(n-Morpholino)Propanesulfonic Acid [cytosol] + phosphate [cytosol] | several | - | (g.23273.CDS.2055 or g.23273.CDS.712 or g.23273.CDS.336) and (g.23273.CDS.4035 or g.23273.CDS.2140) and (g.23273.CDS.4217 or g.23273.CDS.2156) | -
methanesulfonate transport via ABC system (periplasm) | ATP [cytosol] + H2O [cytosol] + methanesulfonate [extracellular space] => ADP [cytosol] + H+ [cytosol] + methanesulfonate [cytosol] + phosphate [cytosol] | several | - | (g.23273.CDS.2055 or g.23273.CDS.712 or g.23273.CDS.336) and (g.23273.CDS.4035 or g.23273.CDS.2140) and (g.23273.CDS.4217 or g.23273.CDS.2156) | -
Nitrogen transport, diffusion | Nitrogen [extracellular space] <=> Nitrogen [cytosol] | several | - | - | -
Nicotinic acid transport by proton symport reversible | H+ [cytosol] + Nicotinate [cytosol] <=> H+ [extracellular space] + Nicotinate [extracellular space] | several | - | - | -
sodium transport out via proton antiport | H+ [extracellular space] + Sodium [cytosol] => H+ [cytosol] + Sodium [extracellular space] | several | - | g.23273.CDS.2523 | -
Transport of Ammonium ion | Ammonium [extracellular space] <=> Ammonium [cytosol] | several | - | g.23273.CDS.2925 | -
nickel transport via ABC system | ATP [cytosol] + H2O [cytosol] + nickel [extracellular space] => ADP [cytosol] + H+ [cytosol] + nickel [cytosol] + phosphate [cytosol] | several | 3.6.3.24 | g.23273.CDS.220 | -
NMN permease | NMN [extracellular space] => NMN [cytosol] | several | - | g.23273.CDS.1216 or g.23273.CDS.2930 | -
nitrate transport via ABC system | ATP [cytosol] + H2O [cytosol] + Nitrate [extracellular space] => ADP [cytosol] + H+ [cytosol] + Nitrate [cytosol] + phosphate [cytosol] | several | - | g.23273.CDS.4492 or g.23273.CDS.4101 or g.23273.CDS.3438 | -
nitrate transport in via proton symport | H+ [extracellular space] + Nitrate [extracellular space] => H+ [cytosol] + Nitrate [cytosol] | several | - | g.23273.CDS.4034 or g.23273.CDS.554 or g.23273.CDS.459 | -
O2 Transport (Diffusion) | O2 [extracellular space] <=> O2 [cytosol] | several | - | unknown gene | -
Octadecanoate transport via proton symport | H+ [extracellular space] + octadecanoate (n-C18:0) [extracellular space] => H+ [cytosol] + octadecanoate (n-C18:0) [cytosol] | several | - | g.23273.CDS.5550 | -
phenylacetate transport in via proton symporter | H+ [extracellular space] + phenylacetate [extracellular space] <=> H+ [cytosol] + phenylacetate [cytosol] | several | - | - | -
Lead (Pb+2) ABC transporter | ATP [cytosol] + H2O [cytosol] + Lead [cytosol] => ADP [cytosol] + H+ [cytosol] + Lead [extracellular space] + phosphate [cytosol] | several | - | g.23273.CDS.775 or g.23273.CDS.2872 | -
L-phenylalanine reversible transport via proton symport | H+ [extracellular space] + L-phenylalanine [extracellular space] <=> H+ [cytosol] + L-phenylalanine [cytosol] | several | - | g.23273.CDS.2273 and g.23273.CDS.2828 | -
phosphate transport via ABC system | ATP [cytosol] + H2O [cytosol] + phosphate [extracellular space] => ADP [cytosol] + H+ [cytosol] + 2 phosphate [cytosol] | several | 3.6.3.27 | (g.23273.CDS.1059 or g.23273.CDS.2663) and g.23273.CDS.1877 and g.23273.CDS.1706 and g.23273.CDS.1341 | -
Transport of Orthophosphate | H+ [extracellular space] + phosphate [extracellular space] <=> H+ [cytosol] + phosphate [cytosol] | several | - | g.23273.CDS.1784 | -
PIt7ir | 3 Sodium [extracellular space] + phosphate [extracellular space] => 3 Sodium [cytosol] + phosphate [cytosol] | several | - | g.23273.CDS.1808 | -
Pantothenate sodium symporter | Sodium [extracellular space] + (R)-Pantothenate [extracellular space] => Sodium [cytosol] + (R)-Pantothenate [cytosol] | several | - | g.23273.CDS.291 | -
Diphosphate export via proton symport | H+ [cytosol] + Diphosphate [cytosol] => H+ [extracellular space] + Diphosphate [extracellular space] | several | - | g.23273.CDS.1784 | -
3-phenylpropionate transport via proton symport, reversible | H+ [extracellular space] + Phenylpropanoate [extracellular space] <=> H+ [cytosol] + Phenylpropanoate [cytosol] | several | - | g.23273.CDS.5464 | -
Transport of Proline via Pat4 | L-proline [extracellular space] <=> L-proline [cytosol] | several | - | g.23273.CDS.2279 or g.23273.CDS.1600 | -
L proline transport in via proton symport | H+ [extracellular space] + L-proline [extracellular space] => H+ [cytosol] + L-proline [cytosol] | several | - | - | -
Na+/Proline-L Symporter | Sodium [extracellular space] + L-proline [extracellular space] => Sodium [cytosol] + L-proline [cytosol] | several | - | g.23273.CDS.3059 | -
Pyridoxamine transport via ECF transporter | ATP [cytosol] + H2O [cytosol] + Pyridoxamine [extracellular space] => ADP [cytosol] + H+ [cytosol] + phosphate [cytosol] + Pyridoxamine [cytosol] | several | - | - | -
Pyridoxine transport via ECF transporter | ATP [cytosol] + H2O [cytosol] + Pyridoxine [extracellular space] => ADP [cytosol] + H+ [cytosol] + phosphate [cytosol] + Pyridoxine [cytosol] | several | - | - | -
Pyridoxal transport via ECF transporter | ATP [cytosol] + H2O [cytosol] + Pyridoxal [extracellular space] => ADP [cytosol] + H+ [cytosol] + phosphate [cytosol] + Pyridoxal [cytosol] | several | - | - | -
raffinose transport via ABC system (import) | ATP [cytosol] + H2O [cytosol] + Raffinose [extracellular space] => ADP [cytosol] + H+ [cytosol] + phosphate [cytosol] + Raffinose [cytosol] | several | - | - | -
riboflavin transport in via proton symport reversible | H+ [extracellular space] + Riboflavin [extracellular space] <=> H+ [cytosol] + Riboflavin [cytosol] | several | - | unknown gene | -
L-rhamnose transport via proton symport | H+ [extracellular space] + L-Rhamnose [extracellular space] <=> H+ [cytosol] + L-Rhamnose [cytosol] | several | - | g.23273.CDS.1518 | -
salicin transport via PEP:Pyr PTS | Phosphoenolpyruvate [cytosol] + Salicin [extracellular space] => pyruvate [cytosol] + Salicin 6-phosphate [cytosol] | several | - | (g.23273.CDS.5352 or g.23273.CDS.2448) and (g.23273.CDS.5273 or g.23273.CDS.3946) and unknown gene and (g.23273.CDS.5352 or g.23273.CDS.2448) and (g.23273.CDS.2448 or g.23273.CDS.5352) | -
D sorbitol transport via PEPPyr PTS | Phosphoenolpyruvate [cytosol] + D-glucitol [extracellular space] => pyruvate [cytosol] + D-Sorbitol 6-phosphate [cytosol] | several | - | (g.23273.CDS.3946 or g.23273.CDS.5273) and (g.23273.CDS.3104 or g.23273.CDS.745) and g.23273.CDS.540 and g.23273.CDS.973 and unknown gene | -
L-serine reversible transport via proton symport | H+ [extracellular space] + L-serine [extracellular space] <=> H+ [cytosol] + L-serine [cytosol] | several | - | g.23273.CDS.1746 or (g.23273.CDS.757 or g.23273.CDS.981 or g.23273.CDS.4041) | -
Siroheme transport via ABC system | ATP [cytosol] + H2O [cytosol] + Siroheme [extracellular space] => ADP [cytosol] + H+ [cytosol] + phosphate [cytosol] + Siroheme [cytosol] | several | - | - | -
sulfate transport in via proton symport | H+ [extracellular space] + sulfate [extracellular space] <=> H+ [cytosol] + sulfate [cytosol] | several | - | g.23273.CDS.5403 | -
Dopamine transport out via proton symport | H+ [cytosol] + serotonin(1+) [cytosol] => H+ [extracellular space] + serotonin(1+) [extracellular space] | several | - | - | -
Succintate transport via proton symport (3 H) | 3 H+ [extracellular space] + Succinate [extracellular space] => 3 H+ [cytosol] + Succinate [cytosol] | several | - | g.23273.CDS.1553 and g.23273.CDS.1200 | -
succinate transport via proton symport | H+ [extracellular space] + Succinate [extracellular space] <=> H+ [cytosol] + Succinate [cytosol] | several | - | - | -
sucrose transport via PEP:Pyr PTS | Phosphoenolpyruvate [cytosol] + Sucrose [extracellular space] => pyruvate [cytosol] + Sucrose 6-phosphate [cytosol] | several | - | g.23273.CDS.2982 and g.23273.CDS.2982 and (g.23273.CDS.5273 or g.23273.CDS.3946) and unknown gene | -
sulfoacetate transport via ABC system | ATP [cytosol] + H2O [cytosol] + sulfoacetate [extracellular space] => ADP [cytosol] + H+ [cytosol] + phosphate [cytosol] + sulfoacetate [cytosol] | several | - | (g.23273.CDS.4217 or g.23273.CDS.2156) and (g.23273.CDS.2140 or g.23273.CDS.4035) and (g.23273.CDS.336 or g.23273.CDS.2055 or g.23273.CDS.712) | -
sulfate transport via ABC system | ATP [cytosol] + H2O [cytosol] + sulfate [extracellular space] => ADP [cytosol] + H+ [cytosol] + phosphate [cytosol] + sulfate [cytosol] | several | 3.6.3.25 | g.23273.CDS.5201 or (g.23273.CDS.5246 and g.23273.CDS.5341 and g.23273.CDS.5276 and g.23273.CDS.5092) | -
taurine transport via ABC system | ATP [cytosol] + H2O [cytosol] + Taurine [extracellular space] => ADP [cytosol] + H+ [cytosol] + phosphate [cytosol] + Taurine [cytosol] | several | 3.6.3.36 | ((g.23273.CDS.2055 or g.23273.CDS.712 or g.23273.CDS.336) and (g.23273.CDS.2156 or g.23273.CDS.4217) and (g.23273.CDS.2140 or g.23273.CDS.4035)) or (g.23273.CDS.4492 or g.23273.CDS.3438 or g.23273.CDS.4101) or (g.23273.CDS.2559 or g.23273.CDS.3509) or g.23273.CDS.2061 or (g.23273.CDS.2455 or g.23273.CDS.3975) | -
Thymidine Transport in via Proton Symport Reversible | H+ [extracellular space] + Thymidine [extracellular space] <=> H+ [cytosol] + Thymidine [cytosol] | several | - | (g.23273.CDS.5008 or g.23273.CDS.3876 or g.23273.CDS.2967) or (g.23273.CDS.2433 or g.23273.CDS.835) | -
thiamine transport via ABC system | ATP [cytosol] + H2O [cytosol] + Thiamin [extracellular space] => ADP [cytosol] + H+ [cytosol] + phosphate [cytosol] + Thiamin [cytosol] | several | - | g.23273.CDS.2088 and g.23273.CDS.2734 and g.23273.CDS.2155 | -
Thiamine Transport in via Proton Antiport | H+ [cytosol] + Thiamin [extracellular space] <=> H+ [extracellular space] + Thiamin [cytosol] | several | - | g.23273.CDS.1645 or g.23273.CDS.2571 or g.23273.CDS.1198 or g.23273.CDS.3218 or g.23273.CDS.2566 | -
L-threonine reversible transport via proton symport | H+ [extracellular space] + L-threonine [extracellular space] <=> H+ [cytosol] + L-threonine [cytosol] | several | - | - | -
Trimethylamine transport via proton symport, reversible | H+ [extracellular space] + trimethylamine [extracellular space] <=> H+ [cytosol] + trimethylamine [cytosol] | several | - | - | -
trehalose transport via PEP:Pyr PTS | Phosphoenolpyruvate [cytosol] + Trehalose [extracellular space] => pyruvate [cytosol] + alpha,alpha-Trehalose 6-phosphate [cytosol] | several | 2.7.1.69 | unknown gene and (g.23273.CDS.5273 or g.23273.CDS.3946) and g.23273.CDS.1350 and g.23273.CDS.1350 | -
L-tryptophan reversible transport via proton symport | H+ [extracellular space] + L-tryptophan [extracellular space] <=> H+ [cytosol] + L-tryptophan [cytosol] | several | - | (g.23273.CDS.1552 or g.23273.CDS.370) or g.23273.CDS.2828 | -
Tryptamine transport out via proton symport | H+ [cytosol] + tryptaminium [cytosol] => H+ [extracellular space] + tryptaminium [extracellular space] | several | - | - | -
thiosulfate transport via ABC system | ATP [cytosol] + H2O [cytosol] + thiosulfate(2-) [extracellular space] => ADP [cytosol] + H+ [cytosol] + phosphate [cytosol] + thiosulfate(2-) [cytosol] | several | 3.6.3.25 | g.23273.CDS.5341 or g.23273.CDS.5092 | -
Tetradecanoate transport via proton symport | H+ [extracellular space] + tetradecanoate (n-C14:0) [extracellular space] => H+ [cytosol] + tetradecanoate (n-C14:0) [cytosol] | several | - | g.23273.CDS.5550 | -
Tyramine transport in via proton symport reversible | H+ [extracellular space] + tyraminium [extracellular space] <=> H+ [cytosol] + tyraminium [cytosol] | several | - | - | -
L-tyrosine reversible transport via proton symport | H+ [extracellular space] + L-tyrosine [extracellular space] <=> H+ [cytosol] + L-tyrosine [cytosol] | several | - | g.23273.CDS.2828 or (g.23273.CDS.511 or g.23273.CDS.4702) | -
uracil transport in via proton symport | H+ [extracellular space] + uracil [extracellular space] => H+ [cytosol] + uracil [cytosol] | several | - | (g.23273.CDS.2566 or g.23273.CDS.3218 or g.23273.CDS.1198 or g.23273.CDS.2571 or g.23273.CDS.1645) or g.23273.CDS.5305 | -
Urea Transport via Facilitate Diffusion | Urea [extracellular space] <=> Urea [cytosol] | several | - | - | -
Uridine Transport in via Proton Symport Reversible | H+ [extracellular space] + Uridine [extracellular space] <=> H+ [cytosol] + Uridine [cytosol] | several | - | (g.23273.CDS.5008 or g.23273.CDS.2967 or g.23273.CDS.3876) or (g.23273.CDS.835 or g.23273.CDS.2433) | -
L-valine transport via ABC system | ATP [cytosol] + H2O [cytosol] + L-valine [extracellular space] => ADP [cytosol] + H+ [cytosol] + phosphate [cytosol] + L-valine [cytosol] | several | - | (g.23273.CDS.159 or g.23273.CDS.2890) or g.23273.CDS.2635 or (g.23273.CDS.2143 or g.23273.CDS.928) or (g.23273.CDS.2509 or g.23273.CDS.803) or (g.23273.CDS.2596 or g.23273.CDS.560) | -
L-valine reversible transport via proton symport | H+ [extracellular space] + L-valine [extracellular space] <=> H+ [cytosol] + L-valine [cytosol] | several | - | g.23273.CDS.2182 | -
xanthine transport in via proton symport | H+ [extracellular space] + Xanthine [extracellular space] => H+ [cytosol] + Xanthine [cytosol] | several | - | g.23273.CDS.4854 | -
Xanthosine transport via proton symport (periplasm) | H+ [extracellular space] + xanthosine [extracellular space] <=> H+ [cytosol] + xanthosine [cytosol] | several | - | g.23273.CDS.5345 | -
D-xylose transport via ABC system | ATP [cytosol] + H2O [cytosol] + aldehydo-D-xylose [extracellular space] => ADP [cytosol] + H+ [cytosol] + phosphate [cytosol] + aldehydo-D-xylose [cytosol] | several | - | (g.23273.CDS.2690 or g.23273.CDS.1666) and (g.23273.CDS.1638 or g.23273.CDS.2909) and unknown gene | -
D-Xylose Reversible Transport | aldehydo-D-xylose [extracellular space] <=> aldehydo-D-xylose [cytosol] | several | - | (g.23273.CDS.163 or g.23273.CDS.589 or g.23273.CDS.4324) or (g.23273.CDS.3955 or g.23273.CDS.1590 or g.23273.CDS.4732 or g.23273.CDS.478 or g.23273.CDS.3665) | -
zinc transport via ABC system | ATP [cytosol] + H2O [cytosol] + Zinc [extracellular space] => ADP [cytosol] + H+ [cytosol] + phosphate [cytosol] + Zinc [cytosol] | several | 3.6.3.5 | (g.23273.CDS.4283 or g.23273.CDS.687) and (g.23273.CDS.551 or g.23273.CDS.4749) and (g.23273.CDS.389 or g.23273.CDS.4562) | -
Major Facilitator (Mfs) Tcdb:2.A.18.6.3 | L-glutamate(1-) [extracellular space] + Sodium [extracellular space] => L-glutamate(1-) [cytosol] + Sodium [cytosol] | several | - | g.23273.CDS.1289 | -
Major Facilitator(MFS) TCDB:2.A.1.14.6 | Chloride [extracellular space] <=> Chloride [cytosol] | several | - | g.23273.CDS.3200 or g.23273.CDS.5002 | -
cobalt transport in/out via permease (no H+) | Co2+ [cytosol] <=> Co2+ [extracellular space] | several | - | g.23273.CDS.1957 | -
Cobalt transport via ABC system | ATP [cytosol] + Co2+ [extracellular space] + H2O [cytosol] => ADP [cytosol] + Co2+ [cytosol] + H+ [cytosol] + phosphate [cytosol] | several | - | - | -
Copper transport via ABC system | ATP [cytosol] + Cu2+ [extracellular space] + H2O [cytosol] => ADP [cytosol] + Cu2+ [cytosol] + H+ [cytosol] + phosphate [cytosol] | several | 3.6.3.4 | g.23273.CDS.775 or g.23273.CDS.2872 | -
Copper export via ATPase | ATP [cytosol] + Cu2+ [cytosol] + H2O [cytosol] => ADP [cytosol] + Cu2+ [extracellular space] + H+ [cytosol] + phosphate [cytosol] | several | 3.6.3, 3.6.3.4 | g.23273.CDS.2872 or g.23273.CDS.775 | -
H+/K+ Gastric/Non-Gastric P-ATPase And ABC ATPase | ATP [cytosol] + H2O [cytosol] + potassium [extracellular space] => ADP [cytosol] + H+ [extracellular space] + potassium [cytosol] + phosphate [cytosol] | several | 3.6.3.10, 3.6.3.12 | g.23273.CDS.2076 or g.23273.CDS.2489 or g.23273.CDS.2700 | -
potassium transport via uniport reversible (facilitated diffusion) | potassium [extracellular space] <=> potassium [cytosol] | several | - | g.23273.CDS.1769 or g.23273.CDS.2361 or g.23273.CDS.3190 | -
potassium proton antiporter irreversible | H+ [extracellular space] + potassium [cytosol] => H+ [cytosol] + potassium [extracellular space] | several | - | g.23273.CDS.1681 or g.23273.CDS.567 | -
magnesium transport via ABC system | ATP [cytosol] + H2O [cytosol] + magnesium [extracellular space] => ADP [cytosol] + H+ [cytosol] + magnesium [cytosol] + phosphate [cytosol] | several | 3.6.3.2 | unknown gene | -
magnesium transport in/out via permease (no H+) | magnesium [cytosol] <=> magnesium [extracellular space] | several | - | g.23273.CDS.1957 | -
nitrite transport in via proton symport, reversible | H+ [extracellular space] + Nitrite [extracellular space] <=> H+ [cytosol] + Nitrite [cytosol] | several | - | 1006551.4.peg.911 | -
nitrate transport in via nitrite antiport | Nitrite [cytosol] + Nitrate [extracellular space] => Nitrite [extracellular space] + Nitrate [cytosol] | several | - | - | -
propionate transport in via proton symport irreversible | H+ [extracellular space] + propionate [extracellular space] => H+ [cytosol] + propionate [cytosol] | several | - | - | -
Propionate transport via proton symport reversible | H+ [cytosol] + propionate [cytosol] <=> H+ [extracellular space] + propionate [extracellular space] | several | - | - | -
Putrescine-ABC transport | ATP [cytosol] + H2O [cytosol] + Putrescine [extracellular space] => ADP [cytosol] + H+ [cytosol] + phosphate [cytosol] + Putrescine [cytosol] | several | 3.6.3.31 | g.23273.CDS.3211 and unknown gene and g.23273.CDS.3067 and unknown gene and g.23273.CDS.3616 and unknown genes | -
putrescine excretion (cytosol to extracellular) | Putrescine [cytosol] => Putrescine [extracellular space] | several | - | - | -
D-ribose transport out via ABC system | ATP [cytosol] + H2O [cytosol] + D-ribose [cytosol] => ADP [cytosol] + H+ [cytosol] + phosphate [cytosol] + D-ribose [extracellular space] | several | - | (g.23273.CDS.4100 or g.23273.CDS.2667 or g.23273.CDS.4592 or g.23273.CDS.2128 or g.23273.CDS.2298 or g.23273.CDS.2786 or g.23273.CDS.1247 or g.23273.CDS.1807) and g.23273.CDS.1385 and g.23273.CDS.1832 and (g.23273.CDS.2512 or g.23273.CDS.4643 or g.23273.CDS.2219 or g.23273.CDS.2652 or g.23273.CDS.1857) | -
D-ribose transport via ABC system | ATP [cytosol] + H2O [cytosol] + D-ribose [extracellular space] => ADP [cytosol] + H+ [cytosol] + phosphate [cytosol] + D-ribose [cytosol] | several | 3.6.3.17 | (g.23273.CDS.4100 or g.23273.CDS.2667 or g.23273.CDS.4592 or g.23273.CDS.2128 or g.23273.CDS.2298 or g.23273.CDS.2786 or g.23273.CDS.1807 or g.23273.CDS.1247) and g.23273.CDS.1385 and g.23273.CDS.1832 and (g.23273.CDS.2219 or g.23273.CDS.1857 or g.23273.CDS.2652 or g.23273.CDS.4643 or g.23273.CDS.2512) | -
spermidine transport via ABC system | ATP [cytosol] + H2O [cytosol] + Spermidine [extracellular space] => ADP [cytosol] + H+ [cytosol] + phosphate [cytosol] + Spermidine [cytosol] | several | 3.6.3.31 | unknown gene and g.23273.CDS.3211 and unknown genes and g.23273.CDS.3067 and g.23273.CDS.3616 and unknown gene | -
spermidine excretion (cytosol to extracellular) | Spermidine [cytosol] => Spermidine [extracellular space] | several | - | - | -

Subsystem: Transport, extracellular